akk_GCF_000020225.1 (Zhangjyfree/fast-mic-manuscript): UMP biosynthesis II
Organism: an organism or community that the file does not name
8 reactions and 7 genes.

reaction | equation | compartment | EC | gene rule | PMID
hydrogen-carbonate:L-glutamine amido-ligase (ADP-forming, carbamate-phosphorylating) | H2O + 2 ATP + L-Glutamine + H2CO3 => Phosphate + 2 H+ + 2 ADP + Carbamoylphosphate + L-Glutamate | cytosol | 6.3.5.5 | NC_010655_1_1252 and (NC_010655_1_1253 or NC_010655_1_620) | -
Carbamoyl-phosphate:L-aspartate carbamoyltransferase | Carbamoylphosphate + L-Aspartate <=> Phosphate + H+ + N-Carbamoyl-L-aspartate | cytosol | 2.1.3.2 | NC_010655_1_114 | -
(S)-Dihydroorotate amidohydrolase | H2O + S-Dihydroorotate <=> H+ + N-Carbamoyl-L-aspartate | cytosol | 3.5.2.3 | NC_010655_1_113 or NC_010655_1_2034 | -
rxn07456 | NH3 + 2 ATP + H2CO3 => Phosphate + 2 H+ + 2 ADP + Carbamoylphosphate | cytosol | 6.3.5.5 | NC_010655_1_1252 and (NC_010655_1_1253 or NC_010655_1_620) | -
(S)-dihydroorotate:quinone oxidoreductase | S-Dihydroorotate + Ubiquinone-8 => Orotate + Ubiquinol-8 | cytosol | 1.3.5.2 | NC_010655_1_378 | -
Orotidine-5'-phosphate:diphosphate phospho-alpha-D-ribosyl-transferase | PRPP + Orotate => PPi + H+ + Orotidylic acid | cytosol | 2.4.2.10 | - | -
orotidine-5'-phosphate carboxy-lyase (UMP-forming) | H+ + Orotidylic acid => CO2 + UMP | cytosol | 4.1.1.23 | - | -
5-fluorouridine monophosphate:diphosphate phospho-alpha-D-ribosyl-transferase | PRPP + 5-FU => PPi + 5-Fluorouridine monophosphate | cytosol | 2.4.2.10 | - | -

Genes: NC_010655_1_1252, NC_010655_1_1253, NC_010655_1_620, NC_010655_1_114, NC_010655_1_113, NC_010655_1_2034, NC_010655_1_378